Cardiolipin Biosynthesis CL(18:0/18:2(9Z,12Z)/16:1(9Z)/20:2(11Z,14Z)) (SMP0650093)

Organism: Rattus norvegicus
Category: Metabolite Pathway / Metabolic

Summary
Cardiolipin (CL) is an important component of the inner mitochondrial membrane where it constitutes about 20% of the total lipid composition. It is essential for the optimal function of numerous enzymes that are involved in mitochondrial energy metabolism (Wikipedia). Cardiolipin biosynthesis occurs mainly in the mitochondria, but there also exists an alternative synthesis route for CDP-diacylglycerol that takes place in the endoplasmic reticulum. This second route may supplement this pathway. All membrane-localized enzymes are coloured dark green in the image. First, dihydroxyacetone phosphate (or glycerone phosphate) from glycolysis is used by the cytosolic enzyme glycerol-3-phosphate dehydrogenase [NAD(+)] to synthesize sn-glycerol 3-phosphate. Second, the mitochondrial outer membrane enzyme glycerol-3-phosphate acyltransferase esterifies an acyl-group to the sn-1 position of sn-glycerol 3-phosphate to form 1-acyl-sn-glycerol 3-phosphate (lysophosphatidic acid or LPA). Third, the enzyme 1-acyl-sn-glycerol-3-phosphate acyltransferase converts LPA into phosphatidic acid (PA or 1,2-diacyl-sn-glycerol 3-phosphate) by esterifying an acyl-group to the sn-2 position of the glycerol backbone. PA is then transferred to the inner mitochondrial membrane to continue cardiolipin synthesis. Fourth, magnesium-dependent phosphatidate cytidylyltransferase catalyzes the conversion of PA into CDP-diacylglycerol. Fifth, CDP-diacylglycerol--glycerol-3-phosphate 3-phosphatidyltransferase synthesizes phosphatidylglycerophosphate (PGP). Sixth, phosphatidylglycerophosphatase and protein-tyrosine phosphatase dephosphorylates PGP to form phosphatidylglycerol (PG). Last, cardiolipin synthase catalyzes the synthesis of cardiolipin by transferring a phosphatidyl group from a second CDP-diacylglycerol to PG. It requires a divalent metal cation cofactor.